# Metabolic pathways - Phyllostomus hastatus (greater spear-nosed bat) (part 7 of 14)
KEGG pathway phas01100
Organism: Phyllostomus hastatus (greater spear-nosed bat) (Eukaryotes > Animals > Mammals > Chiroptera)
Genes are placed on KEGG's reference pathway by orthology. The organism may not use every step.

Further reactions:
* OPC6-CoA <=> trans-2-Enoyl-OPC6-CoA. OPC6-CoA + FAD <=> trans-2-Enoyl-OPC6-CoA + FADH2 (R07892, EC 1.3.3.6). Catalysed by acyl-CoA oxidase: ACOX3, ACOX1.
* 3-Oxo-OPC6-CoA <=> OPC4-CoA. OPC4-CoA + Acetyl-CoA <=> CoA + 3-Oxo-OPC6-CoA (R07895, EC 2.3.1.16). Catalysed by acetyl-CoA acyltransferase 1: ACAA1.
* OPC4-CoA <=> trans-2-Enoyl-OPC4-CoA. OPC4-CoA + FAD <=> trans-2-Enoyl-OPC4-CoA + FADH2 (R07896, EC 1.3.3.6). Catalysed by acyl-CoA oxidase: ACOX3, ACOX1.
* 3-Oxo-OPC4-CoA <=> (+)-7-Isojasmonic acid CoA. (+)-7-Isojasmonic acid CoA + Acetyl-CoA <=> CoA + 3-Oxo-OPC4-CoA (R07899, EC 2.3.1.16). Catalysed by acetyl-CoA acyltransferase 1: ACAA1.
* Pyruvate <=> Oxaloacetate. ATP + Pyruvate + HCO3- <=> ADP + Orthophosphate + Oxaloacetate (R00344, EC 6.4.1.1). Catalysed by pyruvate carboxylase: PC (123829514).
* Citrate <=> Acetyl-CoA. ATP + Citrate + CoA <=> ADP + Orthophosphate + Acetyl-CoA + Oxaloacetate (R00352, EC 2.3.3.8). Catalysed by ATP citrate (pro-S)-lyase: ACLY (123817050).
* (2S)-Ethylmalonyl-CoA <=> (2R)-Ethylmalonyl-CoA (R09979, EC 5.1.99.1). Catalysed by methylmalonyl-CoA/ethylmalonyl-CoA epimerase: MCEE.
* 2-Oxoglutarate <=> L-Glutamate. L-Glutamate + NADP+ + H2O <=> 2-Oxoglutarate + Ammonia + NADPH + H+ (R00248, EC 1.4.1.3). Catalysed by glutamate dehydrogenase (NAD(P)+): GLUD1 (123821176).
* D-Erythrose 4-phosphate + Glycerone phosphate <=> Sedoheptulose 1,7-bisphosphate. Sedoheptulose 1,7-bisphosphate <=> Glycerone phosphate + D-Erythrose 4-phosphate (R01829, EC 4.1.2.13). Catalysed by fructose-bisphosphate aldolase, class I: ALDOC, ALDOB, ALDOA.
* 3-Methyl-2-oxobutanoic acid <=> L-Valine. L-Valine + 2-Oxoglutarate <=> 3-Methyl-2-oxobutanoic acid + L-Glutamate (R01214, EC 2.6.1.42). Catalysed by branched-chain amino acid aminotransferase: BCAT1, BCAT2.
* (S)-3-Methyl-2-oxopentanoic acid <=> L-Isoleucine. L-Isoleucine + 2-Oxoglutarate <=> (S)-3-Methyl-2-oxopentanoic acid + L-Glutamate (R02199, EC 2.6.1.42). Catalysed by branched-chain amino acid aminotransferase: BCAT1, BCAT2.
* D-Glycerate <=> 2-Phospho-D-glycerate. D-Glycerate + ATP <=> 2-Phospho-D-glycerate + ADP (R08572, EC 2.7.1.165). Catalysed by glycerate 2-kinase: GLYCTK (123814587).
* Malonyl-[acp] methyl ester <=> 3-Ketoglutaryl-[acp] methyl ester. Malonyl-[acp] methyl ester + Malonyl-[acyl-carrier protein] <=> 3-Ketoglutaryl-[acp] methyl ester + CO2 + Acyl-carrier protein (R10115, EC 2.3.1.179). Catalysed by 3-oxoacyl-[acyl-carrier-protein] synthase II: OXSM.
* Glutaryl-[acp] methyl ester <=> 3-Ketopimeloyl-[acp] methyl ester. Glutaryl-[acp] methyl ester + Malonyl-[acyl-carrier protein] <=> 3-Ketopimeloyl-[acp] methyl ester + CO2 + Acyl-carrier protein (R10119, EC 2.3.1.179). Catalysed by 3-oxoacyl-[acyl-carrier-protein] synthase II: OXSM.
* Dodecanoyl-[acyl-carrier protein] <=> Dodecanoic acid. Dodecanoyl-[acyl-carrier protein] + H2O <=> Acyl-carrier protein + Dodecanoic acid (R04014, EC 3.1.2.21). Catalysed by medium-chain acyl-[acyl-carrier-protein] hydrolase: OLAH (123831089).
* Uridine <=> alpha-D-Ribose 1-phosphate. Uridine + Orthophosphate <=> Uracil + alpha-D-Ribose 1-phosphate (R01876, EC 2.4.2.3). Catalysed by uridine phosphorylase: UPP1 (123811423), UPP2 (123817737).
* Riboflavin <=> FMN. ATP + Riboflavin <=> ADP + FMN (R00549, EC 2.7.1.26). Catalysed by riboflavin kinase: RFK (123820184).
* FMN <=> FAD. ATP + FMN <=> Diphosphate + FAD (R00161, EC 2.7.7.2). Catalysed by FAD synthetase: FLAD1 (123804721).
* 5-Methoxy-2-methyl-3-(all-trans-polyprenyl)benzene-1,4-diol <=> 3-Demethylubiquinol. 5-Methoxy-2-methyl-3-(all-trans-polyprenyl)benzene-1,4-diol + Reduced acceptor + Oxygen <=> 3-Demethylubiquinol + Acceptor + H2O (R12067, EC 1.14.99.60). Catalysed by 3-demethoxyubiquinol 3-hydroxylase: COQ7.
* L-Cystathionine <=> L-Homocysteine. L-Cystathionine + H2O <=> L-Homocysteine + Ammonia + Pyruvate (R01286, EC 4.4.1.13). Catalysed by kynurenine---oxoglutarate transaminase / cysteine-S-conjugate beta-lyase / glutamine---phenylpyruvate transaminase: KYAT3 (123816376), 123820364, KYAT1 (123823559).
* L-Homocysteine <=> L-Methionine. 5-Methyltetrahydrofolate + L-Homocysteine <=> Tetrahydrofolate + L-Methionine (R00946, EC 2.1.1.13). Catalysed by 5-methyltetrahydrofolate--homocysteine methyltransferase: MTR (123805147).
* Cob(II)yrinate a,c diamide <=> Adenosyl cobyrinate a,c diamide. 2 ATP + 2 Cob(II)yrinate a,c diamide + [Reduced NADPH---hemoprotein reductase] <=> 2 Triphosphate + 2 Adenosyl cobyrinate a,c diamide + [Oxidized NADPH---hemoprotein reductase] (R12184, EC 2.5.1.17). Catalysed by cob(I)alamin adenosyltransferase: MMAB (123823516).
* 5-Carboxy-2-pentenoyl-CoA <=> (3S)-3-Hydroxyadipyl-CoA. 5-Carboxy-2-pentenoyl-CoA + H2O <=> (3S)-3-Hydroxyadipyl-CoA (R06942, EC 4.2.1.17). Catalysed by enoyl-CoA hydratase: ECHS1; enoyl-CoA hydratase / 3-hydroxyacyl-CoA dehydrogenase / 3,2-trans-enoyl-CoA isomerase: EHHADH; enoyl-CoA hydratase / long-chain 3-hydroxyacyl-CoA dehydrogenase: HADHA.
* (3S)-3-Hydroxyadipyl-CoA <=> 3-Oxoadipyl-CoA. (3S)-3-Hydroxyadipyl-CoA + NAD+ <=> 3-Oxoadipyl-CoA + NADH + H+ (R06941, EC 1.1.1.35). Catalysed by 3-hydroxyacyl-CoA dehydrogenase: HADH; enoyl-CoA hydratase / 3-hydroxyacyl-CoA dehydrogenase / 3,2-trans-enoyl-CoA isomerase: EHHADH.
* D-Fructose 6-phosphate <=> D-Mannose 6-phosphate. D-Mannose 6-phosphate <=> D-Fructose 6-phosphate (R00772, EC 5.3.1.8). Catalysed by mannose-6-phosphate isomerase: MPI (123825092).
* L-Galactose <=> L-Galactono-1,4-lactone. L-Galactose + NAD+ <=> L-Galactono-1,4-lactone + NADH + H+ (R07675, EC 1.1.1.122). Catalysed by D-threo-aldose 1-dehydrogenase: HSD17B14 (123830195).
* Oxaloacetate <=> L-Aspartate. L-Aspartate + 2-Oxoglutarate <=> Oxaloacetate + L-Glutamate (R00355, EC 2.6.1.1). Catalysed by aspartate aminotransferase, cytoplasmic: GOT1L1, GOT1; aspartate aminotransferase, mitochondrial: GOT2.
* Pyruvate <=> L-Alanine. L-Alanine + 2-Oxoglutarate <=> Pyruvate + L-Glutamate (R00258, EC 2.6.1.2). Catalysed by alanine transaminase: GPT2 (123806043), GPT (123832962).
* Glycine <=> 5-Aminolevulinate. Succinyl-CoA + Glycine <=> 5-Aminolevulinate + CoA + CO2 (R00830, EC 2.3.1.37). Catalysed by 5-aminolevulinate synthase: ALAS2 (123814842), ALAS1 (123830612).
* L-Glutamate <=> N-Acetyl-L-glutamate. Acetyl-CoA + L-Glutamate <=> CoA + N-Acetyl-L-glutamate (R00259, EC 2.3.1.1). Catalysed by N-acetylglutamate synthase: NAGS (123817559).
* 7,8-Dihydroneopterin 3'-triphosphate <=> 6-Carboxy-5,6,7,8-tetrahydropterin. 7,8-Dihydroneopterin 3'-triphosphate + H2O <=> 6-Carboxy-5,6,7,8-tetrahydropterin + Acetaldehyde + Triphosphate (R09959, EC 4.1.2.50). Catalysed by 6-pyruvoyltetrahydropterin/6-carboxytetrahydropterin synthase: PTS.
* Acetate <=> Acetyl-CoA. ATP + Acetate + CoA <=> AMP + Diphosphate + Acetyl-CoA (R00235, EC 6.2.1.1). Catalysed by acetyl-CoA synthetase: ACSS2 (123815228), ACSS1 (123815379).
* L-Gulonate <=> L-Gulono-1,4-lactone. L-Gulono-1,4-lactone + H2O <=> L-Gulonate (R02933, EC 3.1.1.17). Catalysed by gluconolactonase: RGN (123832750).
* 2-Oxo-3-hydroxy-4-phosphobutanoate <=> O-Phospho-4-hydroxy-L-threonine. O-Phospho-4-hydroxy-L-threonine + 2-Oxoglutarate <=> 2-Oxo-3-hydroxy-4-phosphobutanoate + L-Glutamate (R05085, EC 2.6.1.52). Catalysed by phosphoserine aminotransferase: PSAT1.
* Pyridoxine phosphate <=> Pyridoxal phosphate. Pyridoxine phosphate + Oxygen <=> Hydrogen peroxide + Pyridoxal phosphate (R00278, EC 1.4.3.5). Catalysed by pyridoxamine 5'-phosphate oxidase: PNPO (123817626).
* Thiamin monophosphate <=> Thiamine. Thiamin monophosphate + H2O <=> Thiamine + Orthophosphate (R02135, EC 3.1.3.1, 3.1.3.2). Catalysed by alkaline phosphatase: 123823214, ALPL; low molecular weight phosphotyrosine protein phosphatase: ACP1 (123822443).
* Thiamine <=> Thiamin diphosphate. ATP + Thiamine <=> AMP + Thiamin diphosphate (R00619, EC 2.7.6.2). Catalysed by thiamine pyrophosphokinase: TPK1 (123831006).
* L-Tryptophan <=> Tryptamine. L-Tryptophan <=> Tryptamine + CO2 (R00685, EC 4.1.1.105, 4.1.1.28). Catalysed by aromatic-L-amino-acid/L-tryptophan decarboxylase: DDC.
* 2-trans,6-trans-Farnesal <=> Farnesoic acid. 2-trans,6-trans-Farnesal + NAD+ + H2O <=> Farnesoic acid + NADH + H+ (R08146, EC 1.2.1.3). Catalysed by aldehyde dehydrogenase (NAD+): ALDH3A2, ALDH1B1, ALDH2, ALDH16A1.
* L-Threonine <=> 2-Oxobutanoate. L-Threonine <=> 2-Oxobutanoate + Ammonia (R00996, EC 4.3.1.19). Catalysed by L-serine/L-threonine ammonia-lyase: SDS (123822267), SDSL (123823485).
* L-Cystathionine <=> L-Cysteine. L-Cystathionine + H2O <=> L-Cysteine + Ammonia + 2-Oxobutanoate (R01001, EC 4.4.1.1). Catalysed by cystathionine gamma-lyase: CTH (123816458).
* L-Tyrosine <=> Tyramine. L-Tyrosine <=> Tyramine + CO2 (R00736, EC 4.1.1.28). Catalysed by aromatic-L-amino-acid/L-tryptophan decarboxylase: DDC.
* Ammonia <=> L-Glutamine. ATP + L-Glutamate + Ammonia <=> ADP + Orthophosphate + L-Glutamine (R00253, EC 6.3.1.2). Catalysed by glutamine synthetase: GLUL (123818566).
* (2R)-3-Sulfolactate <=> 3-Sulfopyruvate. (2R)-3-Sulfolactate + NAD+ <=> 3-Sulfopyruvate + NADH + H+ (R07136, EC 1.1.1.37). Catalysed by malate dehydrogenase: MDH1; malate dehydrogenase: MDH2.
* N-Acetylornithine <=> L-Ornithine. N-Acetylornithine + H2O <=> Acetate + L-Ornithine (R00669, EC 3.5.1.14). Catalysed by aminoacylase: ACY1 (123830600).
* L-Aspartate <=> beta-Alanine. L-Aspartate <=> beta-Alanine + CO2 (R00489, EC 4.1.1.11, 4.1.1.15). Catalysed by glutamate decarboxylase: GAD1, GAD2; sulfinoalanine decarboxylase / aspartate 1-decarboxylase: CSAD (123812386), GADL1 (123830571).
* Acetoacetate <=> (R)-3-Hydroxybutanoate. (R)-3-Hydroxybutanoate + NAD+ <=> Acetoacetate + NADH + H+ (R01361, EC 1.1.1.30). Catalysed by 3-hydroxybutyrate dehydrogenase: BDH1 (123827211).
* Sarcosine <=> Glycine. Sarcosine + H2O + Oxygen <=> Glycine + Formaldehyde + Hydrogen peroxide (R00610, EC 1.5.3.1). Catalysed by sarcosine oxidase / L-pipecolate oxidase: PIPOX (123817326).
* L-Serine <=> Pyruvate. L-Serine <=> Pyruvate + Ammonia (R00220, EC 4.3.1.17, 4.3.1.19). Catalysed by L-serine/L-threonine ammonia-lyase: SDS, SDSL.
* Spermine <=> 3-Aminopropanal. Spermine + Oxygen + H2O <=> Spermidine + 3-Aminopropanal + Hydrogen peroxide (R09076, EC 1.5.3.16). Catalysed by spermine oxidase: SMOX (123815297).
* 3-Aminopropanal <=> beta-Alanine. 3-Aminopropanal + NAD+ + H2O <=> beta-Alanine + NADH + H+ (R00904, EC 1.2.1.3, 1.2.1.5). Catalysed by aldehyde dehydrogenase (NAD+): ALDH3A2, ALDH1B1, ALDH2, ALDH16A1; aldehyde dehydrogenase (NAD(P)+): ALDH3A1 (123809314), 123829373, ALDH3B1 (123829374); aldehyde dehydrogenase family 9 member A1: ALDH9A1; aldehyde dehydrogenase family 7 member A1: ALDH7A1.
* Caffeine <=> 1,7-Dimethylxanthine. Caffeine + NADPH + Oxygen + H+ <=> 1,7-Dimethylxanthine + NADP+ + Formaldehyde + H2O (R07939, EC 1.14.14.1). Catalysed by cytochrome P450 family 1 subfamily A2: 123825158.
* dTDP-glucose <=> dTDP-4-oxo-6-deoxy-D-glucose. dTDP-glucose <=> dTDP-4-oxo-6-deoxy-D-glucose + H2O (R06513, EC 4.2.1.46). Catalysed by dTDP-glucose 4,6-dehydratase: TGDS (123818944).
* N-Acetyl-alpha-D-galactosamine 1-phosphate <=> UDP-N-acetyl-D-galactosamine. UTP + N-Acetyl-alpha-D-galactosamine 1-phosphate <=> Diphosphate + UDP-N-acetyl-D-galactosamine (R10183, EC 2.7.7.83). Catalysed by UDP-N-acetylglucosamine/UDP-N-acetylgalactosamine diphosphorylase: UAP1, UAP1L1.
* Glycerone <=> Glycerone phosphate. ATP + Glycerone <=> ADP + Glycerone phosphate (R01011, EC 2.7.1.29). Catalysed by triose/dihydroxyacetone kinase / FAD-AMP lyase (cyclizing): TKFC (123829292).
* L-Arginine <=> Agmatine. L-Arginine <=> Agmatine + CO2 (R00566, EC 4.1.1.19). Catalysed by arginine decarboxylase: AZIN2 (123832355).
* (S)-Malate <=> Pyruvate + CO2. (S)-Malate + NADP+ <=> Pyruvate + CO2 + NADPH + H+ (R00216, EC 1.1.1.40). Catalysed by malate dehydrogenase (oxaloacetate-decarboxylating)(NADP+): ME3 (123805509), ME1 (123822034).
* Sulfate <=> Adenylyl sulfate. ATP + Sulfate <=> Diphosphate + Adenylyl sulfate (R00529, EC 2.7.7.4). Catalysed by 3'-phosphoadenosine 5'-phosphosulfate synthase: PAPSS1 (123806945), PAPSS2 (123828985).
* Adenylyl sulfate <=> 3'-Phosphoadenylyl sulfate. ATP + Adenylyl sulfate <=> ADP + 3'-Phosphoadenylyl sulfate (R00509, EC 2.7.1.25). Catalysed by 3'-phosphoadenosine 5'-phosphosulfate synthase: PAPSS1, PAPSS2.
* 2,5-Dioxopentanoate <=> 2-Oxoglutarate. 2,5-Dioxopentanoate + NADP+ + H2O <=> 2-Oxoglutarate + NADPH + H+ (R00264, EC 1.2.1.3). Catalysed by aldehyde dehydrogenase (NAD+): ALDH3A2, ALDH1B1, ALDH2, ALDH16A1.
* Phenylpyruvate <=> L-Phenylalanine. L-Phenylalanine + 2-Oxoglutarate <=> Phenylpyruvate + L-Glutamate (R00694, EC 2.6.1.1, 2.6.1.5). Catalysed by tyrosine aminotransferase: TAT; aspartate aminotransferase, cytoplasmic: GOT1L1, GOT1; aspartate aminotransferase, mitochondrial: GOT2.
* L-Glutamate 5-semialdehyde <=> L-Glutamate. L-Glutamate 5-semialdehyde + NADP+ + H2O <=> L-Glutamate + NADPH + H+ (R13148, EC 1.2.1.88). Catalysed by 1-pyrroline-5-carboxylate dehydrogenase: ALDH4A1 (123831920).
* D-Mannose 6-phosphate <=> 3-Deoxy-D-glycero-D-galacto-non-2-ulopyranosonate 9-phosphate. Phosphoenolpyruvate + D-Mannose 6-phosphate + H2O <=> 3-Deoxy-D-glycero-D-galacto-non-2-ulopyranosonate 9-phosphate + Orthophosphate (R11439, EC 2.5.1.132). Catalysed by sialic acid synthase: NANS.
* 3-Deoxy-D-glycero-D-galacto-non-2-ulopyranosonate <=> CMP-3-deoxy-D-glycero-D-galacto-non-2-ulopyranosonate. CTP + 3-Deoxy-D-glycero-D-galacto-non-2-ulopyranosonate <=> Diphosphate + CMP-3-deoxy-D-glycero-D-galacto-non-2-ulopyranosonate (R11441, EC 2.7.7.92). Catalysed by N-acylneuraminate/3-deoxy-D-glycero-D-galacto-nononate cytidylyltransferase: CMAS.
* UDP-glucuronate <=> UDP-D-xylose. UDP-glucuronate <=> UDP-D-xylose + CO2 (R01384, EC 4.1.1.35). Catalysed by UDP-glucuronate decarboxylase: UXS1 (123811460).
* myo-Inositol <=> D-Glucuronate. myo-Inositol + Oxygen <=> D-Glucuronate + H2O (R01184, EC 1.13.99.1). Catalysed by inositol oxygenase: MIOX (123816222).
* N-Acetyl-D-glucosamine <=> N-Acetyl-D-glucosamine 6-phosphate. ATP + N-Acetyl-D-glucosamine <=> ADP + N-Acetyl-D-glucosamine 6-phosphate (R01201, EC 2.7.1.59). Catalysed by N-acetylglucosamine kinase: NAGK (123811061).
* L-Ornithine <=> Putrescine. L-Ornithine <=> Putrescine + CO2 (R00670, EC 4.1.1.17). Catalysed by ornithine decarboxylase: ODC1 (123822572), 123832061.
* Lc3Cer <=> Paragloboside. UDP-D-galactose + Lc3Cer <=> UDP + Paragloboside (R05977, EC 2.4.1.275, 2.4.1.-). Catalysed by beta-1,4-galactosyltransferase 1: B4GALT1; beta-1,4-galactosyltransferase 2: B4GALT2; beta-1,4-galactosyltransferase 3: B4GALT3; beta-1,4-galactosyltransferase 4: B4GALT4 (123826745).
* Hexadecanoic acid <=> Palmitoyl-CoA. ATP + Hexadecanoic acid + CoA <=> AMP + Palmitoyl-CoA + Diphosphate (R01280, EC 6.2.1.3). Catalysed by long-chain-fatty-acid---CoA ligase: ACSL4 (123805106), ACSL1 (123807798), ACSL6 (123808611), ACSL5 (123828759), ACSL3 (123828819); long-chain-fatty-acid---CoA ligase: ACSBG1 (123809786), ACSBG2 (123813902).
* Ubiquinone + NADH + H+ => Ubiquinol + NAD+. Ubiquinone + NADH + H+ + 4 H+ <=> Ubiquinol + NAD+ + 4 H+ (R11945, EC 7.1.1.2). Catalysed by NADH dehydrogenase (ubiquinone) Fe-S protein 1: NDUFS1 (123828735); NADH dehydrogenase (ubiquinone) Fe-S protein 2: NDUFS2 (123818338); NADH dehydrogenase (ubiquinone) Fe-S protein 3: NDUFS3 (123809989); NADH dehydrogenase (ubiquinone) Fe-S protein 7: NDUFS7 (123813923); NADH dehydrogenase (ubiquinone) Fe-S protein 8: NDUFS8 (123829201); NADH dehydrogenase (ubiquinone) flavoprotein 1: NDUFV1 (123829375); NADH dehydrogenase (ubiquinone) flavoprotein 2: NDUFV2 (123826178).
* Ubiquinone + Succinate <=> Ubiquinol + Fumarate (R13223, EC 1.3.5.1). Catalysed by succinate dehydrogenase (ubiquinone) flavoprotein subunit: SDHA; succinate dehydrogenase (ubiquinone) iron-sulfur subunit: SDHB.
* D-Ribose 5-phosphate <=> 5-Phospho-alpha-D-ribose 1-diphosphate. ATP + D-Ribose 5-phosphate <=> AMP + 5-Phospho-alpha-D-ribose 1-diphosphate (R01049, EC 2.7.6.1). Catalysed by ribose-phosphate pyrophosphokinase: PRPS1 (123805107), PRPS2 (123830108).
* (Glc)3 (GlcNAc)2 (Man)9 (PP-Dol)1 + Protein asparagine <=> Dolichyl diphosphate + (Glc)3 (GlcNAc)2 (Man)9 (Asn)1. Protein asparagine + G00008 <=> Dolichyl diphosphate + G00009 (R05976, EC 2.4.99.18). Catalysed by dolichyl-diphosphooligosaccharide---protein glycosyltransferase subunit 4: OST4 (123822457); dolichyl-diphosphooligosaccharide---protein glycosyltransferase: STT3B (123830576), STT3A (123832543); dolichyl-diphosphooligosaccharide---protein glycosyltransferase subunit 1 (ribophorin I): RPN1 (123826397); dolichyl-diphosphooligosaccharide---protein glycosyltransferase subunit 2 (ribophorin II): RPN2 (123815101); dolichyl-diphosphooligosaccharide---protein glycosyltransferase subunit DAD1/OST2: DAD1 (123820468); dolichyl-diphosphooligosaccharide---protein glycosyltransferase subunit DDOST/WBP1: DDOST (123831620).
* ADP + Orthophosphate <=> ATP + H2O. ATP + H2O <=> ADP + Orthophosphate (R00086, EC 3.6.1.15, 3.6.1.5, 3.6.1.-). Catalysed by adenosinetriphosphatase: ENTPD2 (123823409); apyrase: ENTPD8 (123823442), ENTPD1 (123828879), ENTPD3 (123830567); nucleoside-triphosphatase: NTPCR (123833271).
* Malonyl-[acyl-carrier protein] + Hexadecanoyl-[acp] <=> 3-Oxostearoyl-[acp]. Hexadecanoyl-[acp] + Malonyl-[acyl-carrier protein] <=> 3-Oxostearoyl-[acp] + Acyl-carrier protein + CO2 (R07762, EC 2.3.1.179, 2.3.1.199). Catalysed by 3-oxoacyl-[acyl-carrier-protein] synthase II: OXSM; elongation of very long chain fatty acids protein 6: ELOVL6 (123806833).
* Octanoyl-[acp] <=> Octanoic acid. Octanoyl-[acp] + H2O <=> Acyl-carrier protein + Octanoic acid (R08157, EC 3.1.2.21). Catalysed by medium-chain acyl-[acyl-carrier-protein] hydrolase: OLAH.
* Decanoyl-[acp] <=> Decanoic acid. Decanoyl-[acp] + H2O <=> Acyl-carrier protein + Decanoic acid (R08158, EC 3.1.2.21). Catalysed by medium-chain acyl-[acyl-carrier-protein] hydrolase: OLAH.
* Tetradecanoyl-[acp] <=> Tetradecanoic acid. Tetradecanoyl-[acp] + H2O <=> Acyl-carrier protein + Tetradecanoic acid (R08159, EC 3.1.2.14). Catalysed by fatty acid synthase, animal type: FASN.
* Hexadecanoyl-[acp] <=> Hexadecanoic acid. Hexadecanoyl-[acp] + H2O <=> Acyl-carrier protein + Hexadecanoic acid (R01706, EC 2.3.1.85). Catalysed by fatty acid synthase, animal type: FASN.
* Hexadecanoic acid <=> Palmitoyl-CoA. Palmitoyl-CoA + H2O <=> CoA + Hexadecanoic acid (R01274, EC 3.1.2.2, 3.1.2.22). Catalysed by acyl-coenzyme A thioesterase 1/2/4: 123808265, 123808267, 123808379, 123808582, 123808865; palmitoyl-protein thioesterase: PPT2 (123810343), PPT1 (123831750); acyl-coenzyme A thioesterase 7: ACOT7 (123831685).
* Palmitoyl-CoA + Retinol <=> CoA + Retinyl palmitate (R02367, EC 2.3.1.76). Catalysed by diacylglycerol O-acyltransferase 1: DGAT1; diacylglycerol O-acyltransferase 2-like protein 4: AWAT2 (123824367).
* Links Retinyl palmitate and Hexadecanoic acid + Retinol. Retinyl palmitate + H2O <=> Retinol + Hexadecanoic acid (R02368, EC 3.1.1.-). Catalysed by patatin-like phospholipase domain-containing protein 4: PNPLA4 (123830089).
* Retinol <=> Retinal. Retinol + NAD+ <=> Retinal + NADH + H+ (R02124, EC 1.1.1.1, 1.1.1.105). Catalysed by S-(hydroxymethyl)glutathione dehydrogenase / alcohol dehydrogenase: ADH5 (123806830); retinol dehydrogenase / 3alpha-hydroxysteroid dehydrogenase: DHRS9; retinol dehydrogenase 16: 123812755; alcohol dehydrogenase 1/7: ADH7 (123806776), 123806784; alcohol dehydrogenase 6: ADH6 (123806783); alcohol dehydrogenase 4: ADH4 (123806798); all-trans-retinol dehydrogenase (NAD+): SDR16C5 (123833379); dehydrogenase/reductase SDR family member 7C: DHRS7C (123809316).
* Retinal <=> beta-Carotene. beta-Carotene + Oxygen <=> 2 Retinal (R00032, EC 1.13.11.63). Catalysed by beta-carotene 15,15'-dioxygenase: BCO1 (123805926).
* Retinal <=> Retinoate. Retinal + NAD+ + H2O <=> Retinoate + NADH + H+ (R02123, EC 1.2.1.36). Catalysed by retinal dehydrogenase: ALDH1A2 (123808628), ALDH1A3 (123809774), ALDH1A1 (123820156).
* Retinoate <=> all-trans-4-Hydroxyretinoic acid. Retinoate + [Reduced NADPH---hemoprotein reductase] + Oxygen <=> all-trans-4-Hydroxyretinoic acid + [Oxidized NADPH---hemoprotein reductase] + H2O (R08392, EC 1.14.14.1, 1.14.14.-). Catalysed by cytochrome P450 family 1 subfamily A1: 123825280; cytochrome P450 family 1 subfamily A2: 123825158; cytochrome P450 family 2 subfamily B: 123823834; cytochrome P450 family 2 subfamily C: 123828810, 123828873, 123829140, 123829141, 123829142; cytochrome P450 family 2 subfamily S1: 123823831; cytochrome P450 family 2 subfamily W1: 123809486; cytochrome P450 family 26 subfamily A: 123828932; cytochrome P450 family 26 subfamily B: 123811034; cytochrome P450 family 26 subfamily C: 123829023.
* Retinal <=> Retinoate. Retinal + Oxygen + H2O <=> Retinoate + Hydrogen peroxide (R02125, EC 1.2.3.1). Catalysed by aldehyde oxidase: AOX1 (123824455), 123824456.
* Links Retinol and Retinyl ester. Acyl-CoA + Retinol <=> CoA + Retinyl ester (R02366, EC 2.3.1.76). Catalysed by diacylglycerol O-acyltransferase 1: DGAT1; diacylglycerol O-acyltransferase 2-like protein 4: AWAT2.
* Links Retinyl ester and 11-cis-Retinol. Retinyl ester + H2O <=> 11-cis-Retinol + Fatty acid (R08388, EC 3.1.1.64). Catalysed by retinoid isomerohydrolase / lutein isomerase: RPE65 (123816555).
* 11-cis-Retinol <=> 11-cis-Retinyl palmitate. Palmitoyl-CoA + 11-cis-Retinol <=> CoA + 11-cis-Retinyl palmitate (R08381, EC 2.3.1.76). Catalysed by diacylglycerol O-acyltransferase 1: DGAT1.
* 11-cis-Retinol <=> 11-cis-Retinyl palmitate. Palmitoylphosphatidylcholine + 11-cis-Retinol <=> 11-cis-Retinyl palmitate + 2-Acyl-sn-glycero-3-phosphocholine (R08389, EC 2.3.1.135). Catalysed by phosphatidylcholine-retinol O-acyltransferase: LRAT (123813659).
* Retinol <=> Retinal. Retinol + NADP+ <=> Retinal + NADPH + H+ (R08379, EC 1.1.1.300, 1.1.1.-). Catalysed by short-chain dehydrogenase/reductase 3: DHRS3 (123831663); dehydrogenase/reductase SDR family member 4: 123820391; retinol dehydrogenase 8: RDH8 (123828202); retinol dehydrogenase 10: RDH10 (123825815); retinol dehydrogenase 11: RDH11 (123808183); retinol dehydrogenase 12: RDH12 (123807858); retinol dehydrogenase 13: RDH13 (123813361).
* Links Retinol and Retinyl ester. Phosphatidylcholine + Retinol <=> 2-Acyl-sn-glycero-3-phosphocholine + Retinyl ester (R08387, EC 2.3.1.135). Catalysed by phosphatidylcholine-retinol O-acyltransferase: LRAT.
* CoA <=> Acyl-carrier protein. CoA + Apo-[acyl-carrier protein] <=> Adenosine 3',5'-bisphosphate + Acyl-carrier protein (R01625, EC 2.7.8.-). Catalysed by 4'-phosphopantetheinyl transferase: AASDHPPT (123817862).
* Pantetheine 4'-phosphate <=> Dephospho-CoA. Dephospho-CoA + H2O <=> Pantetheine 4'-phosphate + AMP (R03036, EC 3.6.1.9). Catalysed by ectonucleotide pyrophosphatase/phosphodiesterase family member 1/3: ENPP1 (123821475), ENPP3 (123821634).
* Acetyl-CoA <=> Malonyl-CoA. Malonyl-CoA <=> Acetyl-CoA + CO2 (R00233, EC 4.1.1.9). Catalysed by malonyl-CoA decarboxylase: MLYCD (123805872).
* Malonyl-CoA <=> Very-long-chain 3-oxoacyl-CoA. Very-long-chain acyl-CoA + Malonyl-CoA <=> Very-long-chain 3-oxoacyl-CoA + CO2 + CoA (R10825, EC 2.3.1.199). Catalysed by elongation of very long chain fatty acids protein 6: ELOVL6; elongation of very long chain fatty acids protein 2: ELOVL2 (123824070); elongation of very long chain fatty acids protein 5: ELOVL5 (123821743); elongation of very long chain fatty acids protein 1: ELOVL1 (123831880); elongation of very long chain fatty acids protein 3: ELOVL3 (123829038); elongation of very long chain fatty acids protein 4: ELOVL4 (123821311); elongation of very long chain fatty acids protein 7: ELOVL7 (123824716).
* Acetoacetyl-CoA <=> Acetoacetate. Succinyl-CoA + Acetoacetate <=> Succinate + Acetoacetyl-CoA (R00410, EC 2.8.3.5). Catalysed by 3-oxoacid CoA-transferase: OXCT1 (123824547), 123831639, 123831926.
* Acetoacetyl-CoA <=> Acetoacetate. ATP + Acetoacetate + CoA <=> AMP + Diphosphate + Acetoacetyl-CoA (R01357, EC 6.2.1.16). Catalysed by acetoacetyl-CoA synthetase: AACS (123823126).
* Cholesterol <=> Cholesterol sulfate. Cholesterol + Sulfate <=> Cholesterol sulfate + H2O (R08941, EC 3.1.6.2). Catalysed by steryl-sulfatase: STS (123829994).
* Cholesterol <=> Cholesterol sulfate. Cholesterol + 3'-Phosphoadenylyl sulfate <=> Cholesterol sulfate + Adenosine 3',5'-bisphosphate (R08977, EC 2.8.2.2). Catalysed by alcohol sulfotransferase: SULT2B1 (123830334).
* 3alpha,7alpha-Dihydroxy-5beta-cholestane <=> 3alpha,7alpha,12alpha-Trihydroxy-5beta-cholestane. 3alpha,7alpha-Dihydroxy-5beta-cholestane + [Reduced NADPH---hemoprotein reductase] + Oxygen <=> 3alpha,7alpha,12alpha-Trihydroxy-5beta-cholestane + [Oxidized NADPH---hemoprotein reductase] + H2O (R07204, EC 1.14.14.139). Catalysed by sterol 12-alpha-hydroxylase: 123830673.
* Chenodeoxycholoyl-CoA <=> Chenodeoxycholate. Chenodeoxycholoyl-CoA + AMP + Diphosphate <=> Chenodeoxycholate + CoA + ATP (R08743, EC 6.2.1.7). Catalysed by solute carrier family 27 (fatty acid transporter), member 5: SLC27A5.
* Episterol <=> 5,7,24(28)-Ergostatrienol. Episterol + 2 Ferrocytochrome b5 + Oxygen + 2 H+ <=> 5,7,24(28)-Ergostatrienol + 2 Ferricytochrome b5 + 2 H2O (R07505). Catalysed by Delta7-sterol 5-desaturase: SC5D.
* 24-Methylenecholesterol <=> 24-epi-Campesterol. 24-Methylenecholesterol + NADPH + H+ <=> 24-epi-Campesterol + NADP+ (R11096, EC 1.3.1.-). Catalysed by Delta24-sterol reductase: DHCR24.
* beta-Alanine <=> beta-Alanyl-L-lysine. ATP + L-Lysine + beta-Alanine <=> ADP + Orthophosphate + beta-Alanyl-L-lysine (R00910, EC 6.3.2.11). Catalysed by carnosine synthase: CARNS1 (123829616).
* beta-Alanine <=> Carnosine. ATP + L-Histidine + beta-Alanine <=> ADP + Orthophosphate + Carnosine (R01164, EC 6.3.2.11). Catalysed by carnosine synthase: CARNS1.
* Carnosine <=> beta-Alanyl-N(pi)-methyl-L-histidine. S-Adenosyl-L-methionine + Carnosine <=> S-Adenosyl-L-homocysteine + beta-Alanyl-N(pi)-methyl-L-histidine (R02144, EC 2.1.1.22). Catalysed by carnosine N-methyltransferase: CARNMT1 (123819744).
* beta-Alanine <=> Carnosine. Carnosine + H2O <=> beta-Alanine + L-Histidine (R01166, EC 3.4.13.18, 3.4.13.20). Catalysed by beta-Ala-His dipeptidase: CNDP1 (123826383); cytosolic nonspecific dipeptidase: CNDP2 (123826394).
* beta-Alanine + N(pi)-Methyl-L-histidine <=> beta-Alanyl-N(pi)-methyl-L-histidine. ATP + N(pi)-Methyl-L-histidine + beta-Alanine <=> ADP + Orthophosphate + beta-Alanyl-N(pi)-methyl-L-histidine (R03286, EC 6.3.2.11). Catalysed by carnosine synthase: CARNS1.
* beta-Alanine + N(pi)-Methyl-L-histidine <=> beta-Alanyl-N(pi)-methyl-L-histidine. beta-Alanyl-N(pi)-methyl-L-histidine + H2O <=> beta-Alanine + N(pi)-Methyl-L-histidine (R03288, EC 3.4.13.20). Catalysed by beta-Ala-His dipeptidase: CNDP1.
* 3-Oxopropanoate <=> beta-Alanine. beta-Alanine + 2-Oxoglutarate <=> 3-Oxopropanoate + L-Glutamate (R00908, EC 2.6.1.19). Catalysed by 4-aminobutyrate aminotransferase / (S)-3-amino-2-methylpropionate transaminase: 123807177.
* Propanoyl-CoA <=> (S)-Methylmalonyl-CoA. (S)-Methylmalonyl-CoA <=> Propanoyl-CoA + CO2 (R00923, EC 4.1.1.-). Catalysed by ethylmalonyl-CoA/methylmalonyl-CoA decarboxylase: ECHDC1 (123821320).
* Methylmalonate <=> (R)-Methylmalonyl-CoA. Methylmalonate + CoA + ATP <=> (R)-Methylmalonyl-CoA + AMP + Diphosphate (R03383, EC 6.2.1.-). Catalysed by malonyl-CoA/methylmalonyl-CoA synthetase: ACSF3 (123806189).
* Propanoyl-CoA <=> 2-Methylacetoacetyl-CoA. Propanoyl-CoA + Acetyl-CoA <=> CoA + 2-Methylacetoacetyl-CoA (R00927, EC 2.3.1.16). Catalysed by acetyl-CoA acyltransferase 2: ACAA2; acetyl-CoA acyltransferase: HADHB; acetyl-CoA acyltransferase 1: ACAA1.
* Propanoyl-CoA <=> Enzyme N6-(S-propyldihydrolipoyl)lysine. Propanoyl-CoA + Enzyme N6-(dihydrolipoyl)lysine <=> CoA + Enzyme N6-(S-propyldihydrolipoyl)lysine (R10998, EC 2.3.1.168). Catalysed by 2-oxoisovalerate dehydrogenase E2 component (dihydrolipoyl transacylase): DBT.
* 2,5-Dichloro-4-oxohex-2-enedioate <=> 2,5-Dichloro-carboxymethylenebut-2-en-4-olide. 2,5-Dichloro-carboxymethylenebut-2-en-4-olide + H2O <=> 2,5-Dichloro-4-oxohex-2-enedioate (R06835, EC 3.1.1.45). Catalysed by carboxymethylenebutenolidase: CMBL (123824731).
